Glutamate metabolism in Enterococcus faecium UAA725
Subsystem of AGORA2 Enterococcus faecium UAA725, a genome-scale metabolic model of Enterococcus faecium UAA725, version 2.01. It holds 5 reactions and 5 genes.

1. glutamate racemase, EC 5.1.1.3
   D-Glutamate <-> L-glutamate  (cytosol)
   Genes: 1157463.3.2222.peg
   MetaNetX MNXR31606

2. L-Alanine Transaminase, EC 2.6.1.2
   2-Oxoglutarate + L-alanine <-> L-glutamate + Pyruvate  (cytosol)
   Genes: 1157463.3.2106.peg
   Rhea 19456; KEGG R00258; MetaNetX MNXR95698

3. Glutamine Synthetase, EC 6.3.1.2
   ATP + L-glutamate + Ammonium -> ADP + L-glutamine + proton + hydrogenphosphate  (cytosol)
   Genes: 1157463.3.702_18.peg
   Rhea 16172; KEGG R00253; MetaNetX MNXR100024

4. glutaminase, EC 1.4.1.13, 1.4.7.1, 3.5.1.2, 3.5.1.38, 4.3.3.6, 6.3.4.2, 6.3.5.2, 6.3.5.4, 6.3.5.5
   L-glutamine + Water -> L-glutamate + Ammonium  (cytosol)
   Genes: 1157463.3.2404.peg
   Rhea 15892; KEGG R00256; MetaNetX MNXR100030

5. glutamate dehydrogenase (NADP), EC 1.4.1.4
   L-glutamate + Water + Nicotinamide adenine dinucleotide phosphate <-> 2-Oxoglutarate + proton + Nicotinamide adenine dinucleotide phosphate - reduced + Ammonium  (cytosol)
   Genes: 1157463.3.2671_8.peg
   MetaNetX MNXR82980